ecYeastGEM_batch (CellFactory-ecYeastGEM) (daiki-ida/FastKnock): Transport (part 10 of 35)
Organism: Saccharomyces cerevisiae S288C
4745 reactions and 582 genes.
The model file names no subsystems; reactions are grouped by the subsystem or pathway that their identifiers have in BiGG, VMH, KEGG or MetaCyc, so a group may be only a fragment of its pathway.

reaction | equation | compartment | EC | gene rule | PMID
IPC synthase (PI (1-18:0, 2-18:1) ceramide-4 (C24)) (No1) | ceramide-4 (C24) [Golgi] + 1-phosphatidyl-1D-myo-inositol (1-18:0, 2-18:1) [Golgi membrane] + 2.8144e-07 prot_P36107 [cytoplasm] + 2.8144e-07 prot_Q06346 [cytoplasm] => inositol-P-ceramide D (C24) [Golgi] + diglyceride (1-18:0, 2-18:1) [Golgi membrane] | several | - | KEI1 [YDR367W] and AUR1 [YKL004W] | -
IPC synthase (PI (1-18:1, 2-18:1) ceramide-4 (C24)) (No1) | ceramide-4 (C24) [Golgi] + 1-phosphatidyl-1D-myo-inositol (1-18:1, 2-18:1) [Golgi membrane] + 2.8144e-07 prot_P36107 [cytoplasm] + 2.8144e-07 prot_Q06346 [cytoplasm] => inositol-P-ceramide D (C24) [Golgi] + diglyceride (1-18:1, 2-18:1) [Golgi membrane] | several | - | KEI1 [YDR367W] and AUR1 [YKL004W] | -
IPC synthase (PI (1-16:0, 2-16:1) ceramide-3 (C24)) (No1) | ceramide-3 (C24) [Golgi] + 1-phosphatidyl-1D-myo-inositol (1-16:0, 2-16:1) [Golgi membrane] + 2.8144e-07 prot_P36107 [cytoplasm] + 2.8144e-07 prot_Q06346 [cytoplasm] => inositol-P-ceramide C (C24) [Golgi] + diglyceride (1-16:0, 2-16:1) [Golgi membrane] | several | - | KEI1 [YDR367W] and AUR1 [YKL004W] | -
inositol-P-ceramide C (C24) [Golgi] SLIME rxn | inositol-P-ceramide C (C24) [Golgi] => 0.926263 inositol-P-ceramide backbone [Golgi] + 0.284483 C18:0 chain [cytoplasm] + 0.368644 C24:0 chain [cytoplasm] | several | - | - | -
IPC transport | inositol-P-ceramide C (C24) [Golgi] => inositol-P-ceramide C (C24) [endoplasmic reticulum] | several | - | - | -
IPC transport (reversible) | inositol-P-ceramide C (C24) [endoplasmic reticulum] => inositol-P-ceramide C (C24) [Golgi] | several | - | - | -
IPS phospholipase C (No1) | H2O [endoplasmic reticulum] + inositol-P-ceramide C (C24) [endoplasmic reticulum] + 1.3228e-05 prot_P40015 [cytoplasm] => 1D-myo-inositol 1-phosphate [endoplasmic reticulum] + ceramide-3 (C24) [endoplasmic reticulum] | several | - | ISC1 [YER019W] | -
IPC synthase (PI (1-16:1, 2-16:1) ceramide-3 (C24)) (No1) | ceramide-3 (C24) [Golgi] + 1-phosphatidyl-1D-myo-inositol (1-16:1, 2-16:1) [Golgi membrane] + 2.8144e-07 prot_P36107 [cytoplasm] + 2.8144e-07 prot_Q06346 [cytoplasm] => inositol-P-ceramide C (C24) [Golgi] + diglyceride (1-16:1, 2-16:1) [Golgi membrane] | several | - | KEI1 [YDR367W] and AUR1 [YKL004W] | -
IPC synthase (PI (1-18:0, 2-16:1) ceramide-3 (C24)) (No1) | ceramide-3 (C24) [Golgi] + 1-phosphatidyl-1D-myo-inositol (1-18:0, 2-16:1) [Golgi membrane] + 2.8144e-07 prot_P36107 [cytoplasm] + 2.8144e-07 prot_Q06346 [cytoplasm] => inositol-P-ceramide C (C24) [Golgi] + diglyceride (1-18:0, 2-16:1) [Golgi membrane] | several | - | KEI1 [YDR367W] and AUR1 [YKL004W] | -
IPC synthase (PI (1-18:1, 2-16:1) ceramide-3 (C24)) (No1) | ceramide-3 (C24) [Golgi] + 1-phosphatidyl-1D-myo-inositol (1-18:1, 2-16:1) [Golgi membrane] + 2.8144e-07 prot_P36107 [cytoplasm] + 2.8144e-07 prot_Q06346 [cytoplasm] => inositol-P-ceramide C (C24) [Golgi] + diglyceride (1-18:1, 2-16:1) [Golgi membrane] | several | - | KEI1 [YDR367W] and AUR1 [YKL004W] | -
IPC synthase (PI (1-16:0, 2-18:1) ceramide-3 (C24)) (No1) | ceramide-3 (C24) [Golgi] + 1-phosphatidyl-1D-myo-inositol (1-16:0, 2-18:1) [Golgi membrane] + 2.8144e-07 prot_P36107 [cytoplasm] + 2.8144e-07 prot_Q06346 [cytoplasm] => inositol-P-ceramide C (C24) [Golgi] + diglyceride (1-16:0, 2-18:1) [Golgi membrane] | several | - | KEI1 [YDR367W] and AUR1 [YKL004W] | -
IPC synthase (PI (1-16:1, 2-18:1) ceramide-3 (C24)) (No1) | ceramide-3 (C24) [Golgi] + 1-phosphatidyl-1D-myo-inositol (1-16:1, 2-18:1) [Golgi membrane] + 2.8144e-07 prot_P36107 [cytoplasm] + 2.8144e-07 prot_Q06346 [cytoplasm] => inositol-P-ceramide C (C24) [Golgi] + diglyceride (1-16:1, 2-18:1) [Golgi membrane] | several | - | KEI1 [YDR367W] and AUR1 [YKL004W] | -
IPC synthase (PI (1-18:0, 2-18:1) ceramide-3 (C24)) (No1) | ceramide-3 (C24) [Golgi] + 1-phosphatidyl-1D-myo-inositol (1-18:0, 2-18:1) [Golgi membrane] + 2.8144e-07 prot_P36107 [cytoplasm] + 2.8144e-07 prot_Q06346 [cytoplasm] => inositol-P-ceramide C (C24) [Golgi] + diglyceride (1-18:0, 2-18:1) [Golgi membrane] | several | - | KEI1 [YDR367W] and AUR1 [YKL004W] | -
IPC synthase (PI (1-18:1, 2-18:1) ceramide-3 (C24)) (No1) | ceramide-3 (C24) [Golgi] + 1-phosphatidyl-1D-myo-inositol (1-18:1, 2-18:1) [Golgi membrane] + 2.8144e-07 prot_P36107 [cytoplasm] + 2.8144e-07 prot_Q06346 [cytoplasm] => inositol-P-ceramide C (C24) [Golgi] + diglyceride (1-18:1, 2-18:1) [Golgi membrane] | several | - | KEI1 [YDR367W] and AUR1 [YKL004W] | -
dihydroceramidase (No1) | ceramide-2 (C24) [endoplasmic reticulum] + 1.7253e-06 prot_Q02896 [cytoplasm] => lignoceric acid [endoplasmic reticulum] + phytosphingosine [endoplasmic reticulum] | several | - | YDC1 [YPL087W] | -
lignoceric acid transport, ER membrane-ER (reversible) | lignoceric acid [endoplasmic reticulum] => lignoceric acid [endoplasmic reticulum membrane] | several | - | - | -
lignoceric acid transport, ER membrane-lipid particle | lignoceric acid [endoplasmic reticulum membrane] => lignoceric acid [lipid particle] | several | - | - | -
lignoceric acid transport, ER membrane-lipid particle (reversible) | lignoceric acid [lipid particle] => lignoceric acid [endoplasmic reticulum membrane] | several | - | - | -
lignoceric acid transport, ER membrane-ER | lignoceric acid [endoplasmic reticulum membrane] => lignoceric acid [endoplasmic reticulum] | several | - | - | -
dihydroceramidase (No1) | lignoceric acid [endoplasmic reticulum] + sphinganine [endoplasmic reticulum] + 1.7253e-06 prot_Q02896 [cytoplasm] => ceramide-1 (C24) [endoplasmic reticulum] | several | - | YDC1 [YPL087W] | -
ceramide-1 hydroxylase (24C) (No1) | ceramide-1 (C24) [endoplasmic reticulum] + H+ [endoplasmic reticulum] + NADPH [endoplasmic reticulum] + oxygen [endoplasmic reticulum] + 3.0864e-07 prot_Q03529 [cytoplasm] => ceramide-2' (C24) [endoplasmic reticulum] + H2O [endoplasmic reticulum] + NADP(+) [endoplasmic reticulum] | several | - | SCS7 [YMR272C] | -
ceramide-2' (sphinganine:n-C24:0OH) transport | ceramide-2' (C24) [endoplasmic reticulum] => ceramide-2' (C24) [Golgi] | several | - | - | -
ceramide-2' (C24) [Golgi] SLIME rxn | ceramide-2' (C24) [Golgi] => 0.668141 ceramide backbone [Golgi] + 0.284483 C18:0 chain [cytoplasm] + 0.368644 C24:0 chain [cytoplasm] | several | - | - | -
ceramide-2' (sphinganine:n-C24:0OH) transport (reversible) | ceramide-2' (C24) [Golgi] => ceramide-2' (C24) [endoplasmic reticulum] | several | - | - | -
IPC synthase (PI (1-16:0, 2-16:1) ceramide-2' (C24)) (No1) | ceramide-2' (C24) [Golgi] + 1-phosphatidyl-1D-myo-inositol (1-16:0, 2-16:1) [Golgi membrane] + 2.8144e-07 prot_P36107 [cytoplasm] + 2.8144e-07 prot_Q06346 [cytoplasm] => inositol-P-ceramide B' (C24) [Golgi] + diglyceride (1-16:0, 2-16:1) [Golgi membrane] | several | - | KEI1 [YDR367W] and AUR1 [YKL004W] | -
inositol-P-ceramide B' (C24) [Golgi] SLIME rxn | inositol-P-ceramide B' (C24) [Golgi] => 0.910264 inositol-P-ceramide backbone [Golgi] + 0.284483 C18:0 chain [cytoplasm] + 0.368644 C24:0 chain [cytoplasm] | several | - | - | -
IPC transport | inositol-P-ceramide B' (C24) [Golgi] => inositol-P-ceramide B' (C24) [endoplasmic reticulum] | several | - | - | -
IPC transport (reversible) | inositol-P-ceramide B' (C24) [endoplasmic reticulum] => inositol-P-ceramide B' (C24) [Golgi] | several | - | - | -
IPS phospholipase C (No1) | H2O [endoplasmic reticulum] + inositol-P-ceramide B' (C24) [endoplasmic reticulum] + 1.3228e-05 prot_P40015 [cytoplasm] => 1D-myo-inositol 1-phosphate [endoplasmic reticulum] + ceramide-2' (C24) [endoplasmic reticulum] | several | - | ISC1 [YER019W] | -
IPC synthase (PI (1-16:1, 2-16:1) ceramide-2' (C24)) (No1) | ceramide-2' (C24) [Golgi] + 1-phosphatidyl-1D-myo-inositol (1-16:1, 2-16:1) [Golgi membrane] + 2.8144e-07 prot_P36107 [cytoplasm] + 2.8144e-07 prot_Q06346 [cytoplasm] => inositol-P-ceramide B' (C24) [Golgi] + diglyceride (1-16:1, 2-16:1) [Golgi membrane] | several | - | KEI1 [YDR367W] and AUR1 [YKL004W] | -
IPC synthase (PI (1-18:0, 2-16:1) ceramide-2' (C24)) (No1) | ceramide-2' (C24) [Golgi] + 1-phosphatidyl-1D-myo-inositol (1-18:0, 2-16:1) [Golgi membrane] + 2.8144e-07 prot_P36107 [cytoplasm] + 2.8144e-07 prot_Q06346 [cytoplasm] => inositol-P-ceramide B' (C24) [Golgi] + diglyceride (1-18:0, 2-16:1) [Golgi membrane] | several | - | KEI1 [YDR367W] and AUR1 [YKL004W] | -
IPC synthase (PI (1-18:1, 2-16:1) ceramide-2' (C24)) (No1) | ceramide-2' (C24) [Golgi] + 1-phosphatidyl-1D-myo-inositol (1-18:1, 2-16:1) [Golgi membrane] + 2.8144e-07 prot_P36107 [cytoplasm] + 2.8144e-07 prot_Q06346 [cytoplasm] => inositol-P-ceramide B' (C24) [Golgi] + diglyceride (1-18:1, 2-16:1) [Golgi membrane] | several | - | KEI1 [YDR367W] and AUR1 [YKL004W] | -
IPC synthase (PI (1-16:0, 2-18:1) ceramide-2' (C24)) (No1) | ceramide-2' (C24) [Golgi] + 1-phosphatidyl-1D-myo-inositol (1-16:0, 2-18:1) [Golgi membrane] + 2.8144e-07 prot_P36107 [cytoplasm] + 2.8144e-07 prot_Q06346 [cytoplasm] => inositol-P-ceramide B' (C24) [Golgi] + diglyceride (1-16:0, 2-18:1) [Golgi membrane] | several | - | KEI1 [YDR367W] and AUR1 [YKL004W] | -
IPC synthase (PI (1-16:1, 2-18:1) ceramide-2' (C24)) (No1) | ceramide-2' (C24) [Golgi] + 1-phosphatidyl-1D-myo-inositol (1-16:1, 2-18:1) [Golgi membrane] + 2.8144e-07 prot_P36107 [cytoplasm] + 2.8144e-07 prot_Q06346 [cytoplasm] => inositol-P-ceramide B' (C24) [Golgi] + diglyceride (1-16:1, 2-18:1) [Golgi membrane] | several | - | KEI1 [YDR367W] and AUR1 [YKL004W] | -
IPC synthase (PI (1-18:0, 2-18:1) ceramide-2' (C24)) (No1) | ceramide-2' (C24) [Golgi] + 1-phosphatidyl-1D-myo-inositol (1-18:0, 2-18:1) [Golgi membrane] + 2.8144e-07 prot_P36107 [cytoplasm] + 2.8144e-07 prot_Q06346 [cytoplasm] => inositol-P-ceramide B' (C24) [Golgi] + diglyceride (1-18:0, 2-18:1) [Golgi membrane] | several | - | KEI1 [YDR367W] and AUR1 [YKL004W] | -
IPC synthase (PI (1-18:1, 2-18:1) ceramide-2' (C24)) (No1) | ceramide-2' (C24) [Golgi] + 1-phosphatidyl-1D-myo-inositol (1-18:1, 2-18:1) [Golgi membrane] + 2.8144e-07 prot_P36107 [cytoplasm] + 2.8144e-07 prot_Q06346 [cytoplasm] => inositol-P-ceramide B' (C24) [Golgi] + diglyceride (1-18:1, 2-18:1) [Golgi membrane] | several | - | KEI1 [YDR367W] and AUR1 [YKL004W] | -
dihydroceramidase (reversible) (No1) | ceramide-1 (C24) [endoplasmic reticulum] + 1.7253e-06 prot_Q02896 [cytoplasm] => lignoceric acid [endoplasmic reticulum] + sphinganine [endoplasmic reticulum] | several | - | YDC1 [YPL087W] | -
phytoceramidase (No1) | lignoceric acid [endoplasmic reticulum] + phytosphingosine [endoplasmic reticulum] + 1.7253e-06 prot_P38298 [cytoplasm] => ceramide-2 (C24) [endoplasmic reticulum] | several | - | YPC1 [YBR183W] | -
sphinganine [endoplasmic reticulum] SLIME rxn | sphinganine [endoplasmic reticulum] => 0.302521 long-chain base backbone [endoplasmic reticulum] + 0.284483 C18:0 chain [cytoplasm] | several | - | - | -
long-chain base transport | long-chain base backbone [endoplasmic reticulum] => long-chain base backbone [cytoplasm] | several | - | - | -
dihydroceramidase (No1) | cerotic acid [endoplasmic reticulum] + sphinganine [endoplasmic reticulum] + 1.7253e-06 prot_Q02896 [cytoplasm] => ceramide-1 (C26) [endoplasmic reticulum] | several | - | YDC1 [YPL087W] | -
ceramide transport (reversible) | ceramide-1 (C26) [endoplasmic reticulum] => ceramide-1 (C26) [Golgi] | several | - | - | -
ceramide transport | ceramide-1 (C26) [Golgi] => ceramide-1 (C26) [endoplasmic reticulum] | several | - | - | -
ceramide-1 hydroxylase (26C) (No1) | ceramide-1 (C26) [endoplasmic reticulum] + H+ [endoplasmic reticulum] + NADPH [endoplasmic reticulum] + oxygen [endoplasmic reticulum] + 3.0864e-07 prot_P38992 [cytoplasm] => ceramide-2 (C26) [endoplasmic reticulum] + H2O [endoplasmic reticulum] + NADP(+) [endoplasmic reticulum] | several | - | SUR2 [YDR297W] | -
ceramide transport (reversible) | ceramide-2 (C26) [endoplasmic reticulum] => ceramide-2 (C26) [Golgi] | several | - | - | -
ceramide transport | ceramide-2 (C26) [Golgi] => ceramide-2 (C26) [endoplasmic reticulum] | several | - | - | -
ceramide-3 synthase (26C) (No1) | ceramide-2 (C26) [endoplasmic reticulum] + H+ [endoplasmic reticulum] + NADPH [endoplasmic reticulum] + oxygen [endoplasmic reticulum] + 3.0864e-07 prot_Q03529 [cytoplasm] => ceramide-3 (C26) [endoplasmic reticulum] + H2O [endoplasmic reticulum] + NADP(+) [endoplasmic reticulum] | several | - | SCS7 [YMR272C] | -
ceramide-3 (Phytosphingosine:n-C26:0OH) transport | ceramide-3 (C26) [endoplasmic reticulum] => ceramide-3 (C26) [Golgi] | several | - | - | -
ceramide-3 (C26) [Golgi] SLIME rxn | ceramide-3 (C26) [Golgi] => 0.712194 ceramide backbone [Golgi] + 0.284483 C18:0 chain [cytoplasm] + 0.396698 C26:0 chain [cytoplasm] | several | - | - | -
ceramide-3 (Phytosphingosine:n-C26:0OH) transport (reversible) | ceramide-3 (C26) [Golgi] => ceramide-3 (C26) [endoplasmic reticulum] | several | - | - | -
ceramide-4 synthase (26C) (No1) | ceramide-3 (C26) [endoplasmic reticulum] + H+ [endoplasmic reticulum] + NADPH [endoplasmic reticulum] + oxygen [endoplasmic reticulum] + 3.0864e-07 prot_Q03529 [cytoplasm] => ceramide-4 (C26) [endoplasmic reticulum] + H2O [endoplasmic reticulum] + NADP(+) [endoplasmic reticulum] | several | - | SCS7 [YMR272C] | -
ceramide transport (reversible) | ceramide-4 (C26) [endoplasmic reticulum] => ceramide-4 (C26) [Golgi] | several | - | - | -
ceramide transport | ceramide-4 (C26) [Golgi] => ceramide-4 (C26) [endoplasmic reticulum] | several | - | - | -
ceramide-4 (C26) [Golgi] SLIME rxn | ceramide-4 (C26) [Golgi] => 0.728194 ceramide backbone [Golgi] + 0.284483 C18:0 chain [cytoplasm] + 0.396698 C26:0 chain [cytoplasm] | several | - | - | -
IPC synthase (PI (1-16:0, 2-16:1) ceramide-4 (C26)) (No1) | ceramide-4 (C26) [Golgi] + 1-phosphatidyl-1D-myo-inositol (1-16:0, 2-16:1) [Golgi membrane] + 2.8144e-07 prot_P36107 [cytoplasm] + 2.8144e-07 prot_Q06346 [cytoplasm] => inositol-P-ceramide D (C26) [Golgi] + diglyceride (1-16:0, 2-16:1) [Golgi membrane] | several | - | KEI1 [YDR367W] and AUR1 [YKL004W] | -
inositol-P-ceramide D (C26) [Golgi] SLIME rxn | inositol-P-ceramide D (C26) [Golgi] => 0.970316 inositol-P-ceramide backbone [Golgi] + 0.284483 C18:0 chain [cytoplasm] + 0.396698 C26:0 chain [cytoplasm] | several | - | - | -
IPC transport | inositol-P-ceramide D (C26) [Golgi] => inositol-P-ceramide D (C26) [endoplasmic reticulum] | several | - | - | -
IPC transport (reversible) | inositol-P-ceramide D (C26) [endoplasmic reticulum] => inositol-P-ceramide D (C26) [Golgi] | several | - | - | -
IPS phospholipase C (No1) | H2O [endoplasmic reticulum] + inositol-P-ceramide D (C26) [endoplasmic reticulum] + 1.3228e-05 prot_P40015 [cytoplasm] => 1D-myo-inositol 1-phosphate [endoplasmic reticulum] + ceramide-4 (C26) [endoplasmic reticulum] | several | - | ISC1 [YER019W] | -
IPC synthase (PI (1-16:1, 2-16:1) ceramide-4 (C26)) (No1) | ceramide-4 (C26) [Golgi] + 1-phosphatidyl-1D-myo-inositol (1-16:1, 2-16:1) [Golgi membrane] + 2.8144e-07 prot_P36107 [cytoplasm] + 2.8144e-07 prot_Q06346 [cytoplasm] => inositol-P-ceramide D (C26) [Golgi] + diglyceride (1-16:1, 2-16:1) [Golgi membrane] | several | - | KEI1 [YDR367W] and AUR1 [YKL004W] | -
IPC synthase (PI (1-18:0, 2-16:1) ceramide-4 (C26)) (No1) | ceramide-4 (C26) [Golgi] + 1-phosphatidyl-1D-myo-inositol (1-18:0, 2-16:1) [Golgi membrane] + 2.8144e-07 prot_P36107 [cytoplasm] + 2.8144e-07 prot_Q06346 [cytoplasm] => inositol-P-ceramide D (C26) [Golgi] + diglyceride (1-18:0, 2-16:1) [Golgi membrane] | several | - | KEI1 [YDR367W] and AUR1 [YKL004W] | -
IPC synthase (PI (1-18:1, 2-16:1) ceramide-4 (C26)) (No1) | ceramide-4 (C26) [Golgi] + 1-phosphatidyl-1D-myo-inositol (1-18:1, 2-16:1) [Golgi membrane] + 2.8144e-07 prot_P36107 [cytoplasm] + 2.8144e-07 prot_Q06346 [cytoplasm] => inositol-P-ceramide D (C26) [Golgi] + diglyceride (1-18:1, 2-16:1) [Golgi membrane] | several | - | KEI1 [YDR367W] and AUR1 [YKL004W] | -
IPC synthase (PI (1-16:0, 2-18:1) ceramide-4 (C26)) (No1) | ceramide-4 (C26) [Golgi] + 1-phosphatidyl-1D-myo-inositol (1-16:0, 2-18:1) [Golgi membrane] + 2.8144e-07 prot_P36107 [cytoplasm] + 2.8144e-07 prot_Q06346 [cytoplasm] => inositol-P-ceramide D (C26) [Golgi] + diglyceride (1-16:0, 2-18:1) [Golgi membrane] | several | - | KEI1 [YDR367W] and AUR1 [YKL004W] | -
IPC synthase (PI (1-16:1, 2-18:1) ceramide-4 (C26)) (No1) | ceramide-4 (C26) [Golgi] + 1-phosphatidyl-1D-myo-inositol (1-16:1, 2-18:1) [Golgi membrane] + 2.8144e-07 prot_P36107 [cytoplasm] + 2.8144e-07 prot_Q06346 [cytoplasm] => inositol-P-ceramide D (C26) [Golgi] + diglyceride (1-16:1, 2-18:1) [Golgi membrane] | several | - | KEI1 [YDR367W] and AUR1 [YKL004W] | -
IPC synthase (PI (1-18:0, 2-18:1) ceramide-4 (C26)) (No1) | ceramide-4 (C26) [Golgi] + 1-phosphatidyl-1D-myo-inositol (1-18:0, 2-18:1) [Golgi membrane] + 2.8144e-07 prot_P36107 [cytoplasm] + 2.8144e-07 prot_Q06346 [cytoplasm] => inositol-P-ceramide D (C26) [Golgi] + diglyceride (1-18:0, 2-18:1) [Golgi membrane] | several | - | KEI1 [YDR367W] and AUR1 [YKL004W] | -
IPC synthase (PI (1-18:1, 2-18:1) ceramide-4 (C26)) (No1) | ceramide-4 (C26) [Golgi] + 1-phosphatidyl-1D-myo-inositol (1-18:1, 2-18:1) [Golgi membrane] + 2.8144e-07 prot_P36107 [cytoplasm] + 2.8144e-07 prot_Q06346 [cytoplasm] => inositol-P-ceramide D (C26) [Golgi] + diglyceride (1-18:1, 2-18:1) [Golgi membrane] | several | - | KEI1 [YDR367W] and AUR1 [YKL004W] | -
IPC synthase (PI (1-16:0, 2-16:1) ceramide-3 (C26)) (No1) | ceramide-3 (C26) [Golgi] + 1-phosphatidyl-1D-myo-inositol (1-16:0, 2-16:1) [Golgi membrane] + 2.8144e-07 prot_P36107 [cytoplasm] + 2.8144e-07 prot_Q06346 [cytoplasm] => inositol-P-ceramide C (C26) [Golgi] + diglyceride (1-16:0, 2-16:1) [Golgi membrane] | several | - | KEI1 [YDR367W] and AUR1 [YKL004W] | -
inositol-P-ceramide C (C26) [Golgi] SLIME rxn | inositol-P-ceramide C (C26) [Golgi] => 0.954317 inositol-P-ceramide backbone [Golgi] + 0.284483 C18:0 chain [cytoplasm] + 0.396698 C26:0 chain [cytoplasm] | several | - | - | -
IPC transport | inositol-P-ceramide C (C26) [Golgi] => inositol-P-ceramide C (C26) [endoplasmic reticulum] | several | - | - | -
IPC transport (reversible) | inositol-P-ceramide C (C26) [endoplasmic reticulum] => inositol-P-ceramide C (C26) [Golgi] | several | - | - | -
IPS phospholipase C (No1) | H2O [endoplasmic reticulum] + inositol-P-ceramide C (C26) [endoplasmic reticulum] + 1.3228e-05 prot_P40015 [cytoplasm] => 1D-myo-inositol 1-phosphate [endoplasmic reticulum] + ceramide-3 (C26) [endoplasmic reticulum] | several | - | ISC1 [YER019W] | -
IPC synthase (PI (1-16:1, 2-16:1) ceramide-3 (C26)) (No1) | ceramide-3 (C26) [Golgi] + 1-phosphatidyl-1D-myo-inositol (1-16:1, 2-16:1) [Golgi membrane] + 2.8144e-07 prot_P36107 [cytoplasm] + 2.8144e-07 prot_Q06346 [cytoplasm] => inositol-P-ceramide C (C26) [Golgi] + diglyceride (1-16:1, 2-16:1) [Golgi membrane] | several | - | KEI1 [YDR367W] and AUR1 [YKL004W] | -
IPC synthase (PI (1-18:0, 2-16:1) ceramide-3 (C26)) (No1) | ceramide-3 (C26) [Golgi] + 1-phosphatidyl-1D-myo-inositol (1-18:0, 2-16:1) [Golgi membrane] + 2.8144e-07 prot_P36107 [cytoplasm] + 2.8144e-07 prot_Q06346 [cytoplasm] => inositol-P-ceramide C (C26) [Golgi] + diglyceride (1-18:0, 2-16:1) [Golgi membrane] | several | - | KEI1 [YDR367W] and AUR1 [YKL004W] | -
IPC synthase (PI (1-18:1, 2-16:1) ceramide-3 (C26)) (No1) | ceramide-3 (C26) [Golgi] + 1-phosphatidyl-1D-myo-inositol (1-18:1, 2-16:1) [Golgi membrane] + 2.8144e-07 prot_P36107 [cytoplasm] + 2.8144e-07 prot_Q06346 [cytoplasm] => inositol-P-ceramide C (C26) [Golgi] + diglyceride (1-18:1, 2-16:1) [Golgi membrane] | several | - | KEI1 [YDR367W] and AUR1 [YKL004W] | -
IPC synthase (PI (1-16:0, 2-18:1) ceramide-3 (C26)) (No1) | ceramide-3 (C26) [Golgi] + 1-phosphatidyl-1D-myo-inositol (1-16:0, 2-18:1) [Golgi membrane] + 2.8144e-07 prot_P36107 [cytoplasm] + 2.8144e-07 prot_Q06346 [cytoplasm] => inositol-P-ceramide C (C26) [Golgi] + diglyceride (1-16:0, 2-18:1) [Golgi membrane] | several | - | KEI1 [YDR367W] and AUR1 [YKL004W] | -
IPC synthase (PI (1-16:1, 2-18:1) ceramide-3 (C26)) (No1) | ceramide-3 (C26) [Golgi] + 1-phosphatidyl-1D-myo-inositol (1-16:1, 2-18:1) [Golgi membrane] + 2.8144e-07 prot_P36107 [cytoplasm] + 2.8144e-07 prot_Q06346 [cytoplasm] => inositol-P-ceramide C (C26) [Golgi] + diglyceride (1-16:1, 2-18:1) [Golgi membrane] | several | - | KEI1 [YDR367W] and AUR1 [YKL004W] | -
IPC synthase (PI (1-18:0, 2-18:1) ceramide-3 (C26)) (No1) | ceramide-3 (C26) [Golgi] + 1-phosphatidyl-1D-myo-inositol (1-18:0, 2-18:1) [Golgi membrane] + 2.8144e-07 prot_P36107 [cytoplasm] + 2.8144e-07 prot_Q06346 [cytoplasm] => inositol-P-ceramide C (C26) [Golgi] + diglyceride (1-18:0, 2-18:1) [Golgi membrane] | several | - | KEI1 [YDR367W] and AUR1 [YKL004W] | -
IPC synthase (PI (1-18:1, 2-18:1) ceramide-3 (C26)) (No1) | ceramide-3 (C26) [Golgi] + 1-phosphatidyl-1D-myo-inositol (1-18:1, 2-18:1) [Golgi membrane] + 2.8144e-07 prot_P36107 [cytoplasm] + 2.8144e-07 prot_Q06346 [cytoplasm] => inositol-P-ceramide C (C26) [Golgi] + diglyceride (1-18:1, 2-18:1) [Golgi membrane] | several | - | KEI1 [YDR367W] and AUR1 [YKL004W] | -
dihydroceramidase (No1) | ceramide-2 (C26) [endoplasmic reticulum] + 1.7253e-06 prot_Q02896 [cytoplasm] => cerotic acid [endoplasmic reticulum] + phytosphingosine [endoplasmic reticulum] | several | - | YDC1 [YPL087W] | -
cerotic acid transport, ER membrane-ER (reversible) | cerotic acid [endoplasmic reticulum] => cerotic acid [endoplasmic reticulum membrane] | several | - | - | -
cerotic acid transport, ER membrane-lipid particle | cerotic acid [endoplasmic reticulum membrane] => cerotic acid [lipid particle] | several | - | - | -
cerotic acid transport, ER membrane-lipid particle (reversible) | cerotic acid [lipid particle] => cerotic acid [endoplasmic reticulum membrane] | several | - | - | -
cerotic acid transport, ER membrane-ER | cerotic acid [endoplasmic reticulum membrane] => cerotic acid [endoplasmic reticulum] | several | - | - | -
phytoceramidase (No1) | cerotic acid [endoplasmic reticulum] + phytosphingosine [endoplasmic reticulum] + 2.1701e-06 prot_P21595 [cytoplasm] => ceramide-2 (C26) [endoplasmic reticulum] | several | - | DIT2 [YDR402C] | -
cerotic acid transport, cell envelope-ER membrane (reversible) | cerotic acid [endoplasmic reticulum membrane] => cerotic acid [cell envelope] | several | - | - | -
cerotic acid transport, cell envelope-ER membrane | cerotic acid [cell envelope] => cerotic acid [endoplasmic reticulum membrane] | several | - | - | -
fatty-acid--CoA ligase (cerotic acid), cell envelope (No1) | ATP [cell envelope] + coenzyme A [cell envelope] + cerotic acid [cell envelope] + 0.0095785 prot_P39002 [cytoplasm] => AMP [cell envelope] + diphosphate [cell envelope] + hexacosanoyl-CoA [cell envelope] | several | - | FAA3 [YIL009W] | -
hexacosanoyl-CoA transport, cell envelope-cytoplasm | hexacosanoyl-CoA [cell envelope] => hexacosanoyl-CoA [cytoplasm] | several | - | - | -
fatty acyl-CoA transport via ABC system (C26:0) | ATP [cytoplasm] + H2O [cytoplasm] + hexacosanoyl-CoA [cytoplasm] => ADP [cytoplasm] + H+ [cytoplasm] + hexacosanoyl-CoA [peroxisome] + phosphate [cytoplasm] | several | - | PXA2 [YKL188C] and PXA1 [YPL147W] | -
acyl-CoA oxidase (hexacosanoyl-CoA) (No1) | hexacosanoyl-CoA [peroxisome] + oxygen [peroxisome] + 3.2337e-05 prot_P13711 [cytoplasm] => hydrogen peroxide [peroxisome] + trans-hexacos-2-enoyl-CoA [peroxisome] | several | - | POX1 [YGL205W] | -
2-enoyl-CoA hydratase (3-hydroxyhexacosanoyl-CoA) (No1) | H2O [peroxisome] + trans-hexacos-2-enoyl-CoA [peroxisome] + 7.1592e-07 prot_Q02207 [cytoplasm] => (S)-3-hydroxyhexacosanoyl-CoA [peroxisome] | several | - | FOX2 [YKR009C] | -
3-hydroxyacyl-CoA dehydrogenase (3-oxohexacosanoyl-CoA) (No1) | (S)-3-hydroxyhexacosanoyl-CoA [peroxisome] + NAD [peroxisome] + 7.1592e-07 prot_Q02207 [cytoplasm] => 3-oxohexacosanoyl-CoA [peroxisome] + H+ [peroxisome] + NADH [peroxisome] | several | - | FOX2 [YKR009C] | -
acetyl-CoA C-acyltransferase (tetracosanoyl-CoA) (No1) | 3-oxohexacosanoyl-CoA [peroxisome] + coenzyme A [peroxisome] + 1.8769e-05 prot_P27796 [cytoplasm] => acetyl-CoA [peroxisome] + tetracosanoyl-CoA [peroxisome] | several | - | POT1 [YIL160C] | -
acyl-CoA oxidase (tetracosanoyl-CoA) (No1) | oxygen [peroxisome] + tetracosanoyl-CoA [peroxisome] + 3.2337e-05 prot_P13711 [cytoplasm] => hydrogen peroxide [peroxisome] + trans-tetracos-2-enoyl-CoA [peroxisome] | several | - | POX1 [YGL205W] | -
2-enoyl-CoA hydratase (3-hydroxytetracosanoyl-CoA) (No1) | H2O [peroxisome] + trans-tetracos-2-enoyl-CoA [peroxisome] + 7.1592e-07 prot_Q02207 [cytoplasm] => (R)-3-hydroxytetracosanoyl-CoA [peroxisome] | several | - | FOX2 [YKR009C] | -
3-hydroxyacyl-CoA dehydrogenase (3-oxotetracosanoyl-CoA) (No1) | NAD [peroxisome] + (R)-3-hydroxytetracosanoyl-CoA [peroxisome] + 7.1592e-07 prot_Q02207 [cytoplasm] => H+ [peroxisome] + NADH [peroxisome] + 3-oxotetracosanoyl-CoA [peroxisome] | several | - | FOX2 [YKR009C] | -
acetyl-CoA C-acyltransferase (docosanoyl-CoA) (No1) | coenzyme A [peroxisome] + 3-oxotetracosanoyl-CoA [peroxisome] + 1.8769e-05 prot_P27796 [cytoplasm] => acetyl-CoA [peroxisome] + docosanoyl-CoA [peroxisome] | several | - | POT1 [YIL160C] | -
acyl-CoA oxidase (docosanoyl-CoA) (No1) | oxygen [peroxisome] + docosanoyl-CoA [peroxisome] + 3.2337e-05 prot_P13711 [cytoplasm] => hydrogen peroxide [peroxisome] + trans-docos-2-enoyl-CoA [peroxisome] | several | - | POX1 [YGL205W] | -
2-enoyl-CoA hydratase (3-hydroxydocosanoyl-CoA) (No1) | H2O [peroxisome] + trans-docos-2-enoyl-CoA [peroxisome] + 7.1592e-07 prot_Q02207 [cytoplasm] => (R)-3-hydroxydocosanoyl-CoA [peroxisome] | several | - | FOX2 [YKR009C] | -
3-hydroxyacyl-CoA dehydrogenase (3-oxodocosanoyl-CoA) (No1) | NAD [peroxisome] + (R)-3-hydroxydocosanoyl-CoA [peroxisome] + 7.1592e-07 prot_Q02207 [cytoplasm] => H+ [peroxisome] + NADH [peroxisome] + 3-oxodocosanoyl-CoA [peroxisome] | several | - | FOX2 [YKR009C] | -
acetyl-CoA C-acyltransferase (icosanoyl-CoA) (No1) | coenzyme A [peroxisome] + 3-oxodocosanoyl-CoA [peroxisome] + 1.8769e-05 prot_P27796 [cytoplasm] => acetyl-CoA [peroxisome] + icosanoyl-CoA [peroxisome] | several | - | POT1 [YIL160C] | -
acyl-CoA oxidase (icosanoyl-CoA) (No1) | oxygen [peroxisome] + icosanoyl-CoA [peroxisome] + 3.2337e-05 prot_P13711 [cytoplasm] => hydrogen peroxide [peroxisome] + trans-icos-2-enoyl-CoA [peroxisome] | several | - | POX1 [YGL205W] | -
2-enoyl-CoA hydratase (3-hydroxyicosanoyl-CoA) (No1) | H2O [peroxisome] + trans-icos-2-enoyl-CoA [peroxisome] + 7.1592e-07 prot_Q02207 [cytoplasm] => (R)-3-hydroxyicosanoyl-CoA [peroxisome] | several | - | FOX2 [YKR009C] | -
3-hydroxyacyl-CoA dehydrogenase (3-oxoicosanoyl-CoA) (No1) | NAD [peroxisome] + (R)-3-hydroxyicosanoyl-CoA [peroxisome] + 7.1592e-07 prot_Q02207 [cytoplasm] => H+ [peroxisome] + NADH [peroxisome] + 3-oxoicosanoyl-CoA [peroxisome] | several | - | FOX2 [YKR009C] | -
acetyl-CoA C-acyltransferase (stearoyl-CoA) (No1) | coenzyme A [peroxisome] + 3-oxoicosanoyl-CoA [peroxisome] + 1.8769e-05 prot_P27796 [cytoplasm] => acetyl-CoA [peroxisome] + stearoyl-CoA [peroxisome] | several | - | POT1 [YIL160C] | -
hexacosanoyl-CoA transport | hexacosanoyl-CoA [cytoplasm] => hexacosanoyl-CoA [endoplasmic reticulum] | several | - | - | -
hexacosanoyl-CoA transport (reversible) | hexacosanoyl-CoA [endoplasmic reticulum] => hexacosanoyl-CoA [cytoplasm] | several | - | - | -
hexacosanoyl-CoA transport, cytoplasm-ER membrane | hexacosanoyl-CoA [cytoplasm] => hexacosanoyl-CoA [endoplasmic reticulum membrane] | several | - | - | -
hexacosanoyl-CoA transport, cytoplasm-ER membrane (reversible) | hexacosanoyl-CoA [endoplasmic reticulum membrane] => hexacosanoyl-CoA [cytoplasm] | several | - | - | -
hexacosanoyl-CoA transport, lipid particle-cytoplasm (reversible) | hexacosanoyl-CoA [cytoplasm] => hexacosanoyl-CoA [lipid particle] | several | - | - | -
hexacosanoyl-CoA transport, lipid particle-cytoplasm | hexacosanoyl-CoA [lipid particle] => hexacosanoyl-CoA [cytoplasm] | several | - | - | -
hexacosanoyl-CoA transport, cell envelope-cytoplasm (reversible) | hexacosanoyl-CoA [cytoplasm] => hexacosanoyl-CoA [cell envelope] | several | - | - | -
fatty-acid--CoA ligase (cerotic acid), cell envelope (reversible) (No1) | AMP [cell envelope] + diphosphate [cell envelope] + hexacosanoyl-CoA [cell envelope] + 0.00079271 prot_P39002 [cytoplasm] => ATP [cell envelope] + coenzyme A [cell envelope] + cerotic acid [cell envelope] | several | - | FAA3 [YIL009W] | -
phytosphingosine [endoplasmic reticulum] SLIME rxn | phytosphingosine [endoplasmic reticulum] => 0.317513 long-chain base backbone [endoplasmic reticulum] + 0.284483 C18:0 chain [cytoplasm] | several | - | - | -
ceramide-2 (C26) [Golgi] SLIME rxn | ceramide-2 (C26) [Golgi] => 0.696195 ceramide backbone [Golgi] + 0.284483 C18:0 chain [cytoplasm] + 0.396698 C26:0 chain [cytoplasm] | several | - | - | -
IPC synthase (PI (1-16:0, 2-16:1) ceramide-2 (C26)) (No1) | ceramide-2 (C26) [Golgi] + 1-phosphatidyl-1D-myo-inositol (1-16:0, 2-16:1) [Golgi membrane] + 2.8144e-07 prot_P36107 [cytoplasm] + 2.8144e-07 prot_Q06346 [cytoplasm] => inositol-P-ceramide B (C26) [Golgi] + diglyceride (1-16:0, 2-16:1) [Golgi membrane] | several | - | KEI1 [YDR367W] and AUR1 [YKL004W] | -
inositol-P-ceramide B (C26) [Golgi] SLIME rxn | inositol-P-ceramide B (C26) [Golgi] => 0.938317 inositol-P-ceramide backbone [Golgi] + 0.284483 C18:0 chain [cytoplasm] + 0.396698 C26:0 chain [cytoplasm] | several | - | - | -
IPC transport | inositol-P-ceramide B (C26) [Golgi] => inositol-P-ceramide B (C26) [endoplasmic reticulum] | several | - | - | -
IPC transport (reversible) | inositol-P-ceramide B (C26) [endoplasmic reticulum] => inositol-P-ceramide B (C26) [Golgi] | several | - | - | -
IPS phospholipase C (No1) | H2O [endoplasmic reticulum] + inositol-P-ceramide B (C26) [endoplasmic reticulum] + 1.3228e-05 prot_P40015 [cytoplasm] => 1D-myo-inositol 1-phosphate [endoplasmic reticulum] + ceramide-2 (C26) [endoplasmic reticulum] | several | - | ISC1 [YER019W] | -
IPC synthase (PI (1-16:1, 2-16:1) ceramide-2 (C26)) (No1) | ceramide-2 (C26) [Golgi] + 1-phosphatidyl-1D-myo-inositol (1-16:1, 2-16:1) [Golgi membrane] + 2.8144e-07 prot_P36107 [cytoplasm] + 2.8144e-07 prot_Q06346 [cytoplasm] => inositol-P-ceramide B (C26) [Golgi] + diglyceride (1-16:1, 2-16:1) [Golgi membrane] | several | - | KEI1 [YDR367W] and AUR1 [YKL004W] | -
IPC synthase (PI (1-18:0, 2-16:1) ceramide-2 (C26)) (No1) | ceramide-2 (C26) [Golgi] + 1-phosphatidyl-1D-myo-inositol (1-18:0, 2-16:1) [Golgi membrane] + 2.8144e-07 prot_P36107 [cytoplasm] + 2.8144e-07 prot_Q06346 [cytoplasm] => inositol-P-ceramide B (C26) [Golgi] + diglyceride (1-18:0, 2-16:1) [Golgi membrane] | several | - | KEI1 [YDR367W] and AUR1 [YKL004W] | -
IPC synthase (PI (1-18:1, 2-16:1) ceramide-2 (C26)) (No1) | ceramide-2 (C26) [Golgi] + 1-phosphatidyl-1D-myo-inositol (1-18:1, 2-16:1) [Golgi membrane] + 2.8144e-07 prot_P36107 [cytoplasm] + 2.8144e-07 prot_Q06346 [cytoplasm] => inositol-P-ceramide B (C26) [Golgi] + diglyceride (1-18:1, 2-16:1) [Golgi membrane] | several | - | KEI1 [YDR367W] and AUR1 [YKL004W] | -
IPC synthase (PI (1-16:0, 2-18:1) ceramide-2 (C26)) (No1) | ceramide-2 (C26) [Golgi] + 1-phosphatidyl-1D-myo-inositol (1-16:0, 2-18:1) [Golgi membrane] + 2.8144e-07 prot_P36107 [cytoplasm] + 2.8144e-07 prot_Q06346 [cytoplasm] => inositol-P-ceramide B (C26) [Golgi] + diglyceride (1-16:0, 2-18:1) [Golgi membrane] | several | - | KEI1 [YDR367W] and AUR1 [YKL004W] | -
IPC synthase (PI (1-16:1, 2-18:1) ceramide-2 (C26)) (No1) | ceramide-2 (C26) [Golgi] + 1-phosphatidyl-1D-myo-inositol (1-16:1, 2-18:1) [Golgi membrane] + 2.8144e-07 prot_P36107 [cytoplasm] + 2.8144e-07 prot_Q06346 [cytoplasm] => inositol-P-ceramide B (C26) [Golgi] + diglyceride (1-16:1, 2-18:1) [Golgi membrane] | several | - | KEI1 [YDR367W] and AUR1 [YKL004W] | -
IPC synthase (PI (1-18:0, 2-18:1) ceramide-2 (C26)) (No1) | ceramide-2 (C26) [Golgi] + 1-phosphatidyl-1D-myo-inositol (1-18:0, 2-18:1) [Golgi membrane] + 2.8144e-07 prot_P36107 [cytoplasm] + 2.8144e-07 prot_Q06346 [cytoplasm] => inositol-P-ceramide B (C26) [Golgi] + diglyceride (1-18:0, 2-18:1) [Golgi membrane] | several | - | KEI1 [YDR367W] and AUR1 [YKL004W] | -
IPC synthase (PI (1-18:1, 2-18:1) ceramide-2 (C26)) (No1) | ceramide-2 (C26) [Golgi] + 1-phosphatidyl-1D-myo-inositol (1-18:1, 2-18:1) [Golgi membrane] + 2.8144e-07 prot_P36107 [cytoplasm] + 2.8144e-07 prot_Q06346 [cytoplasm] => inositol-P-ceramide B (C26) [Golgi] + diglyceride (1-18:1, 2-18:1) [Golgi membrane] | several | - | KEI1 [YDR367W] and AUR1 [YKL004W] | -
ceramide-1 hydroxylase (26C) (No1) | ceramide-1 (C26) [endoplasmic reticulum] + H+ [endoplasmic reticulum] + NADPH [endoplasmic reticulum] + oxygen [endoplasmic reticulum] + 3.0864e-07 prot_Q03529 [cytoplasm] => ceramide-2' (C26) [endoplasmic reticulum] + H2O [endoplasmic reticulum] + NADP(+) [endoplasmic reticulum] | several | - | SCS7 [YMR272C] | -
ceramide-2' (sphinganine:n-C26:0OH) transport | ceramide-2' (C26) [endoplasmic reticulum] => ceramide-2' (C26) [Golgi] | several | - | - | -
ceramide-2' (C26) [Golgi] SLIME rxn | ceramide-2' (C26) [Golgi] => 0.696195 ceramide backbone [Golgi] + 0.284483 C18:0 chain [cytoplasm] + 0.396698 C26:0 chain [cytoplasm] | several | - | - | -
ceramide-2' (sphinganine:n-C26:0OH) transport (reversible) | ceramide-2' (C26) [Golgi] => ceramide-2' (C26) [endoplasmic reticulum] | several | - | - | -
IPC synthase (PI (1-16:0, 2-16:1) ceramide-2' (C26)) (No1) | ceramide-2' (C26) [Golgi] + 1-phosphatidyl-1D-myo-inositol (1-16:0, 2-16:1) [Golgi membrane] + 2.8144e-07 prot_P36107 [cytoplasm] + 2.8144e-07 prot_Q06346 [cytoplasm] => inositol-P-ceramide B' (C26) [Golgi] + diglyceride (1-16:0, 2-16:1) [Golgi membrane] | several | - | KEI1 [YDR367W] and AUR1 [YKL004W] | -
inositol-P-ceramide B' (C26) [Golgi] SLIME rxn | inositol-P-ceramide B' (C26) [Golgi] => 0.938317 inositol-P-ceramide backbone [Golgi] + 0.284483 C18:0 chain [cytoplasm] + 0.396698 C26:0 chain [cytoplasm] | several | - | - | -
IPC transport | inositol-P-ceramide B' (C26) [Golgi] => inositol-P-ceramide B' (C26) [endoplasmic reticulum] | several | - | - | -
IPC transport (reversible) | inositol-P-ceramide B' (C26) [endoplasmic reticulum] => inositol-P-ceramide B' (C26) [Golgi] | several | - | - | -
IPS phospholipase C (No1) | H2O [endoplasmic reticulum] + inositol-P-ceramide B' (C26) [endoplasmic reticulum] + 1.3228e-05 prot_P40015 [cytoplasm] => 1D-myo-inositol 1-phosphate [endoplasmic reticulum] + ceramide-2' (C26) [endoplasmic reticulum] | several | - | ISC1 [YER019W] | -
IPC synthase (PI (1-16:1, 2-16:1) ceramide-2' (C26)) (No1) | ceramide-2' (C26) [Golgi] + 1-phosphatidyl-1D-myo-inositol (1-16:1, 2-16:1) [Golgi membrane] + 2.8144e-07 prot_P36107 [cytoplasm] + 2.8144e-07 prot_Q06346 [cytoplasm] => inositol-P-ceramide B' (C26) [Golgi] + diglyceride (1-16:1, 2-16:1) [Golgi membrane] | several | - | KEI1 [YDR367W] and AUR1 [YKL004W] | -
IPC synthase (PI (1-18:0, 2-16:1) ceramide-2' (C26)) (No1) | ceramide-2' (C26) [Golgi] + 1-phosphatidyl-1D-myo-inositol (1-18:0, 2-16:1) [Golgi membrane] + 2.8144e-07 prot_P36107 [cytoplasm] + 2.8144e-07 prot_Q06346 [cytoplasm] => inositol-P-ceramide B' (C26) [Golgi] + diglyceride (1-18:0, 2-16:1) [Golgi membrane] | several | - | KEI1 [YDR367W] and AUR1 [YKL004W] | -
IPC synthase (PI (1-18:1, 2-16:1) ceramide-2' (C26)) (No1) | ceramide-2' (C26) [Golgi] + 1-phosphatidyl-1D-myo-inositol (1-18:1, 2-16:1) [Golgi membrane] + 2.8144e-07 prot_P36107 [cytoplasm] + 2.8144e-07 prot_Q06346 [cytoplasm] => inositol-P-ceramide B' (C26) [Golgi] + diglyceride (1-18:1, 2-16:1) [Golgi membrane] | several | - | KEI1 [YDR367W] and AUR1 [YKL004W] | -
IPC synthase (PI (1-16:0, 2-18:1) ceramide-2' (C26)) (No1) | ceramide-2' (C26) [Golgi] + 1-phosphatidyl-1D-myo-inositol (1-16:0, 2-18:1) [Golgi membrane] + 2.8144e-07 prot_P36107 [cytoplasm] + 2.8144e-07 prot_Q06346 [cytoplasm] => inositol-P-ceramide B' (C26) [Golgi] + diglyceride (1-16:0, 2-18:1) [Golgi membrane] | several | - | KEI1 [YDR367W] and AUR1 [YKL004W] | -
IPC synthase (PI (1-16:1, 2-18:1) ceramide-2' (C26)) (No1) | ceramide-2' (C26) [Golgi] + 1-phosphatidyl-1D-myo-inositol (1-16:1, 2-18:1) [Golgi membrane] + 2.8144e-07 prot_P36107 [cytoplasm] + 2.8144e-07 prot_Q06346 [cytoplasm] => inositol-P-ceramide B' (C26) [Golgi] + diglyceride (1-16:1, 2-18:1) [Golgi membrane] | several | - | KEI1 [YDR367W] and AUR1 [YKL004W] | -
IPC synthase (PI (1-18:0, 2-18:1) ceramide-2' (C26)) (No1) | ceramide-2' (C26) [Golgi] + 1-phosphatidyl-1D-myo-inositol (1-18:0, 2-18:1) [Golgi membrane] + 2.8144e-07 prot_P36107 [cytoplasm] + 2.8144e-07 prot_Q06346 [cytoplasm] => inositol-P-ceramide B' (C26) [Golgi] + diglyceride (1-18:0, 2-18:1) [Golgi membrane] | several | - | KEI1 [YDR367W] and AUR1 [YKL004W] | -
IPC synthase (PI (1-18:1, 2-18:1) ceramide-2' (C26)) (No1) | ceramide-2' (C26) [Golgi] + 1-phosphatidyl-1D-myo-inositol (1-18:1, 2-18:1) [Golgi membrane] + 2.8144e-07 prot_P36107 [cytoplasm] + 2.8144e-07 prot_Q06346 [cytoplasm] => inositol-P-ceramide B' (C26) [Golgi] + diglyceride (1-18:1, 2-18:1) [Golgi membrane] | several | - | KEI1 [YDR367W] and AUR1 [YKL004W] | -